One carbon pool by folate in an organism or community that the file does not name
Subsystem of bin_19 (msysbio/microbetag), a genome-scale metabolic model of an organism or community that the file does not name. It holds 8 reactions and 6 genes.
The model file names no subsystems; reactions are grouped by the subsystem or pathway that their identifiers have in BiGG, VMH, KEGG or MetaCyc, so a group may be only a fragment of its pathway.

reaction | equation | compartment | EC | gene rule | PMID
5-methyltetrahydrofolate:NADP+ oxidoreductase | 5-Methyltetrahydrofolate + NADP <-> 5-10-Methylenetetrahydrofolate + NADPH + H+ | cytosol | 1.5.1.20 | bin_19.peg.3378 | -
5,10-methylenetetrahydrofolate:NADP+ oxidoreductase | NADP + 5-10-Methylenetetrahydrofolate <-> 5-10-Methenyltetrahydrofolate + NADPH | cytosol | 1.5.1.5 | bin_19.peg.1739 | -
5,10-Methenyltetrahydrofolate 5-hydrolase(decyclizing) | H2O + 5-10-Methenyltetrahydrofolate <-> H+ + 10-Formyltetrahydrofolate | cytosol | 3.5.4.9 | bin_19.peg.1739 | -
rxn03005 | N-Formyl-GAR + 2 H+ + Tetrahydrofolate <-> GAR + H2O + 5-10-Methenyltetrahydrofolate | cytosol | 2.1.2.2 | bin_19.peg.2929 | -
S-Aminomethyldihydrolipoylprotein:(6S)-tetrahydrofolate aminomethyltransferase (ammonia-forming) | H2O + 5-10-Methenyltetrahydrofolate <-> H+ + 5-Formyltetrahydrofolate | cytosol | 2.1.2.10 | bin_19.peg.852 | -
5-Formyltetrahydrofolate cyclo-ligase (ADP-forming) | 5-Formyltetrahydrofolate + ATP -> ADP + Phosphate + 5-10-Methenyltetrahydrofolate | cytosol | 6.3.3.2 | bin_19.peg.3913 | -
5,6,7,8-Tetrahydrofolate:NADP+ oxidoreductase | NADP + Tetrahydrofolate <-> NADPH + H+ + Dihydrofolate | cytosol | 1.5.1.3 | bin_19.peg.3524 | -
Dihydrofolate:NADP+ oxidoreductase | Dihydrofolate + NADP <-> Folate + NADPH + H+ | cytosol | 1.5.1.3 | bin_19.peg.3524 | -

Genes: bin_19.peg.3378, bin_19.peg.1739, bin_19.peg.3913, bin_19.peg.2929, bin_19.peg.852, bin_19.peg.3524